# Nucleotide excision repair - Enterobacter sp. N18-03635
KEGG pathway enb03420
Organism: Enterobacter sp. N18-03635 (Prokaryotes > Bacteria > Enterobacteria > Enterobacter)
Projected from a reference pathway through KEGG orthologs, so not all of it need apply to this organism.
Class: Genetic Information Processing > Replication and repair

[Genes]
  ELK40_09045: transcription-repair coupling factor [K03723; EC 5.6.2.4]
  uvrA (ELK40_02320): excinuclease ABC subunit UvrA [K03701]
  uvrB (ELK40_07195): excinuclease ABC subunit B [K03702]
  uvrC (ELK40_14315): excinuclease ABC subunit UvrC [K03703]
  ELK40_21715: DNA helicase II [K03657; EC 5.6.2.4]
  ELK40_05055: ATP-dependent helicase [K03657; EC 5.6.2.4]
  polA (ELK40_22375): DNA polymerase I [K02335; EC 2.7.7.7]
  ligA (ELK40_16435): NAD-dependent DNA ligase LigA [K01972; EC 6.5.1.2]
  ligB (ELK40_01150): NAD-dependent DNA ligase LigB [K01972; EC 6.5.1.2]
